AUG25_reduced_model_CF_WT_P4_Bio142 (LewisLabUCSD/iCHO3K): EXTRACELLULAR EXCHANGE
Organism: an organism or community that the file does not name
101 reactions.

Boundary reactions, extracellular space, leaves the system: 7,8-dihydrobiopterin; 5-s-cysteinylglycine dopa; n-acetylneuraminate; keto-phenylpyruvate; 5beta-cholestane-3alpha,7alpha,26-triol; 2 hydroxybutyrate c4h7o3; 2-hydroxyphenylacetate; 3,4-dihydroxyphenylethyleneglycol; 3',5'-cyclic gmp; 4-aminobutanal; 5-oxoproline; acetate; Acetone; n-acetyl-d-glucosamine; 1-alkyl 2-lysoglycerol 3-phosphocholine; beta-alanine; l-alanine; l-aspartate(1-); (r)-3-hydroxybutanoate; bilirubin beta-diglucuronide; (5z,9e,14z)-(8xi,11r,12s)-11,12-epoxy-8-hydroxyicosa-5,9,14-trienoate; camp c10h11n5o6p; alloxan; citrate; carbon monoxide; creatine cytosol; cervonic acid, c22:6 n-3; chondroitin sulfate e (galnac4,6dis-glca) proteoglycan; formate; (gal)4 (glc)1 (glcnac)2 (lfuc)1 (cer)1 (14); galactitol; d-glucuronate; l-glutamate(1-); glycine; (s)-glycerate; oxidized glutathione; guanine; apoa1; lactose-6p; galactosylglycerol; prostaglandin a2; prostaglandin e3; hypoxanthine; l-iduronate; (r)-lactate; (s)-lactate; l-cystine; d-mannose; ammonium; oxalate; 1-alkyl 2-acteylglycerol 3-phosphocholine; prostaglandin-b2; prostaglandin e1; 5-phospho-alpha-d-ribose 1-diphosphate; pyruvate; ubiquinol-10; (s)-3-sulfonatolactate(2-); thymine c5h6n2o2; thiosulfate; ump c9h11n2o9p; uracil; urea ch4n2o; choline c5h14no; cholate c; n(1)-acetylspermidine; 11-cis-eicosenoate; 5-s-glutathionyl-dopamine; 18r-hydroxy-5z,8z,11z,14z,16e-eicosapentaenoic acid; 3-hydroxy butyryl carnitine; 3-hydroxydodecanoylcarnitine; 3-hydroxydecanoylcarnitine; 3-hydroxyhexadecanoylcarnitine; 3-hydroxy-tetradecanoyl carnitine; tiglyl carnitine; (e)-2-methylbut-2-enoyl carnitin; isovaleryl carnitine; trans-delta-2-heptadecanoic acid.

Boundary reactions, extracellular space, enters the system: trans 4 hydroxy l proline c5h9no3; l-argininium(1+); l-asparagine; l-cysteine; d-glucose; l-glutamine; l-histidine; l-isoleucine; l-leucine; l-lysinium(1+); l-methionine; l-phenylalanine; l-proline; l-serine; l-threonine; l-tryptophan; l-tyrosine; l-valine.

Boundary reactions, extracellular space, both ways: ethanol; proton; h2o; bicarbonate; o2; phosphate; sulfate.